Transport, Outer Membrane in an organism or community that the file does not name
Subsystem of Sphingobium_AP49_pacbio.gbk_genome_proteins_newids (pranjan77/syncom_tests), a genome-scale metabolic model of an organism or community that the file does not name. It holds 12 reactions and 2 genes.
The model file names no subsystems; reactions are grouped by the subsystem or pathway that their identifiers have in BiGG, VMH, KEGG or MetaCyc, so a group may be only a fragment of its pathway.

1. Ketogluconate transport via diffusion  extracellular to periplasm (2DHGLCNtex)
   2-Dehydro-D-gluconate [extracellular space] <-> 2-Dehydro-D-gluconate [periplasm]
   MetaNetX MNXR94791

2. 2-oxobutanoate transport via diffusion (extracellular to periplasm) (2OBUTtex)
   2-Oxobutanoate [extracellular space] <-> 2-Oxobutanoate [periplasm]
   Genes: Sphingobium_AP49_pacbio_PROKKA_01224 or Sphingobium_AP49_pacbio_PROKKA_03356
   MetaNetX MNXR94814

3. 3-methylbutanoic acid transport via diffusion (extracellular to periplasm) (3MBtex)
   3-Methylbutanoic acid [extracellular space] <-> 3-Methylbutanoic acid [periplasm]
   Genes: Sphingobium_AP49_pacbio_PROKKA_01224 or Sphingobium_AP49_pacbio_PROKKA_03356
   MetaNetX MNXR94918

4. Chorismate transport via diffusion  extracellular to periplasm (CHORtex)
   Chorismate [extracellular space] <-> Chorismate [periplasm]

5. D phenylalanine transport via diffusion  extracellular to periplasm (DPHEtex)
   D-phenylalanine [extracellular space] <-> D-phenylalanine [periplasm]

6. FMN transport, outer membrane (FMNtex)
   FMN C17H19N4O9P [periplasm] <-> FMN C17H19N4O9P [extracellular space]

7. Guanine transport via diffusion (extracellular to periplasm) (GUAtex)
   Guanine [extracellular space] <-> Guanine [periplasm]
   Genes: Sphingobium_AP49_pacbio_PROKKA_01224 or Sphingobium_AP49_pacbio_PROKKA_03356
   MetaNetX MNXR100465

8. Cytosine transport in via diffusion (MCSNtex)
   5-Methylcytosine [extracellular space] <-> 5-Methylcytosine [periplasm]

9. Oxalate:Formate antiporter (extracellular to periplasm) (OXFOtex)
   Oxalate [extracellular space] <-> Oxalate [periplasm]
   Genes: Sphingobium_AP49_pacbio_PROKKA_01224 or Sphingobium_AP49_pacbio_PROKKA_03356
   MetaNetX MNXR102238

10. Phenyl pyruvate transport ex    pp (PHPYRtex)
   Phenylpyruvate [extracellular space] <-> Phenylpyruvate [periplasm]

11. Propanol transport via diffusion (extracellular to periplasm) (PPOHtex)
   1-Propanol [extracellular space] <-> 1-Propanol [periplasm]
   Genes: Sphingobium_AP49_pacbio_PROKKA_01224 or Sphingobium_AP49_pacbio_PROKKA_03356
   MetaNetX MNXR103125

12. R 3 Hydroxy acid transport diffusion C40  extracellular to periplasm (RHA40tex)
   (R)-3-Hydroxybutanoate [periplasm] <-> (R)-3-Hydroxybutanoate [extracellular space]